Phosphatidylcholine Biosynthesis PC(22:2(13Z,16Z)/14:1(9Z)) (SMP0014854, PW015725)

Organism: Homo sapiens
Category: Metabolite Pathway / Metabolic

Summary:
Phosphatidylcholines (PC) are a class of phospholipids that incorporate a phosphocholine headgroup into a diacylglycerol backbone. They are the most abundant phospholipid in eukaryotic cell membranes and has both structural and signalling roles. In eukaryotes, there exist two phosphatidylcholine biosynthesis pathways: the Kennedy pathway and the methylation pathway. The Kennedy pathway begins with the direct phosphorylation of free choline into phosphocholine followed by conversion into CDP-choline and subsequently phosphatidylcholine. It is the major synthesis route in animals. The methylation pathway involves the 3 successive methylations of phosphatidylethanolamine to form phosphatidylcholine. The first reaction of the Kennedy pathway involves the cytosol-localized enzyme choline/ethanolamine kinase catalyzing the conversion of choline into phosphocholine. Second, choline-phosphate cytidylyltransferase, localized to the endoplasmic reticulum membrane, catalyzes the conversion of phosphocholine to CDP-choline. Last, choline/ethanolaminephosphotransferase catalyzes phosphatidylcholine biosynthesis from CDP-choline. It requires either magnesium or manganese ions as cofactors. A parallel Kennedy pathway forms phosphatidylethanolamine from ethanolamine - the only difference being a different enzyme, ethanolamine-phosphate cytidylyltransferase, catalyzing the second step. Phosphatidylethanolamine is also synthesized from phosphatidylserine in the mitochondrial membrane by phosphatidylserine decarboxylase. Phosphatidylethanolamine funnels into the methylation pathway in which phosphatidylethanolamine N-methyltransferase (PEMT) then catalyzes three sequential N-methylation steps to convert phosphatidylethanolamine to phosphatidylcholine. PEMT uses S-adenosyl-L-methionine as a methyl donor.

Reactions and transport:
1. PS(22:2(13Z,16Z)/14:1(9Z)) => PE(22:2(13Z,16Z)/14:1(9Z)) + Carbon dioxide; enzyme: Phosphatidylserine decarboxylase proenzyme (PISD)
2. PE(22:2(13Z,16Z)/14:1(9Z)) + S-Adenosylmethionine => S-Adenosylhomocysteine + PE-NMe(22:2(13Z,16Z)/14:1(9Z)); enzyme: Phosphatidylethanolamine N-methyltransferase (PEMT)
3. S-Adenosylmethionine + PE-NMe(22:2(13Z,16Z)/14:1(9Z)) => S-Adenosylhomocysteine + PE-NMe2(22:2(13Z,16Z)/14:1(9Z)); enzyme: Phosphatidylethanolamine N-methyltransferase (PEMT); EC 2.1.1.71
4. PE-NMe2(22:2(13Z,16Z)/14:1(9Z)) + S-Adenosylmethionine => S-Adenosylhomocysteine + PC(22:2(13Z,16Z)/14:1(9Z)); enzyme: Phosphatidylethanolamine N-methyltransferase (PEMT); EC 2.1.1.71
5. Ethanolamine + Adenosine triphosphate => Adenosine diphosphate + Hydrogen Ion + O-Phosphoethanolamine; enzyme: Choline kinase alpha (CHKA); EC 2.7.1.82
6. Cytidine triphosphate + O-Phosphoethanolamine => CDP-Ethanolamine + Pyrophosphate; enzyme: Ethanolamine-phosphate cytidylyltransferase (PCYT2); EC 2.7.7.14
7. DG(22:2(13Z,16Z)/14:1(9Z)/0:0) + CDP-Ethanolamine => Cytidine monophosphate + PE(22:2(13Z,16Z)/14:1(9Z)); enzyme: Choline/ethanolaminephosphotransferase 1 (CEPT1)
8. Choline + Adenosine triphosphate => Adenosine diphosphate + Phosphorylcholine; enzyme: Choline kinase alpha (CHKA)
9. Cytidine triphosphate + Phosphorylcholine => CDP-Choline + Pyrophosphate; enzyme: Choline-phosphate cytidylyltransferase A (PCYT1A); EC 2.7.7.15
10. DG(22:2(13Z,16Z)/14:1(9Z)/0:0) + CDP-Choline => Cytidine monophosphate + Hydrogen Ion + PC(22:2(13Z,16Z)/14:1(9Z)); enzyme: Choline/ethanolaminephosphotransferase 1 (CEPT1)

Proteins:
Phosphatidylethanolamine N-methyltransferase (PEMT, Q9UBM1); Phosphatidylserine decarboxylase proenzyme (PISD, Q9UG56); Ethanolamine-phosphate cytidylyltransferase (PCYT2, Q99447); Choline/ethanolaminephosphotransferase 1 (CEPT1, Q9Y6K0); Choline kinase alpha (CHKA, P35790); Choline-phosphate cytidylyltransferase A (PCYT1A, P49585)

Metabolites:
Adenosine diphosphate; Adenosine triphosphate; CDP-Choline; CDP-Ethanolamine; Carbon dioxide; Choline; Cytidine monophosphate; Cytidine triphosphate; DG(22:2(13Z,16Z)/14:1(9Z)/0:0); Ethanolamine; Hydrogen Ion; O-Phosphoethanolamine; PC(22:2(13Z,16Z)/14:1(9Z)); PE(22:2(13Z,16Z)/14:1(9Z)); PE-NMe(22:2(13Z,16Z)/14:1(9Z)); PE-NMe2(22:2(13Z,16Z)/14:1(9Z)); PS(22:2(13Z,16Z)/14:1(9Z)); Phosphorylcholine; Pyrophosphate; S-Adenosylhomocysteine; S-Adenosylmethionine

References:
PMID 19915674, PMID 22791820, PMID 10893425, PMID 24387990, PMID 24387991, PMID 7918629, PMID 9083101, PMID 14702039